EMBL GEMs Leuconostoc pseudomesenteroides PS12: Transport
Organism: Leuconostoc pseudomesenteroides PS12
72 reactions and 72 genes.
The model file names no subsystems; reactions are grouped by the subsystem or pathway that their identifiers have in BiGG, VMH, KEGG or MetaCyc, so a group may be only a fragment of its pathway.

- H+ [extracellular space] + 2 Hydroxymethyl phenol [extracellular space] <-> H+ [cytosol] + 2 Hydroxymethyl phenol [cytosol]. 2  hydroxymethyl phenol transport inout via proton symport, no gene assigned.
- H+ [extracellular space] + 2-Phosphoglycolate [extracellular space] <-> 2-Phosphoglycolate [cytosol] + H+ [cytosol]. 2 Phosphoglycolate transport inout via proton symport, no gene assigned.
- L Arabinitol [extracellular space] <-> L Arabinitol [cytosol]. L arabinitol transport via passive diffusion, no gene assigned.
- 4-Aminobenzoate [extracellular space] <-> 4-Aminobenzoate [cytosol]. 4 aminobenzoate extracellular to cytosol, no gene assigned.
- Phosphoenolpyruvate [cytosol] + N-Acetyl-D-glucosamine [extracellular space] -> N-Acetyl-D-glucosamine 6-phosphate [cytosol] + Pyruvate [cytosol]. N-Acetyl-D-glucosamine transport via PEP:Pyr PTS, encoded by WP_004912303.1.
- ATP [cytosol] + H2O [cytosol] + L-Alanine [extracellular space] -> ADP [cytosol] + L-Alanine [cytosol] + H+ [cytosol] + Phosphate [cytosol]. L-alanine transport via ABC system, encoded by WP_004914177.1 and WP_004914179.1 and WP_004914185.1 and WP_036068786.1 and WP_036068787.1.
- L-Arabinose [extracellular space] + H+ [extracellular space] <-> L-Arabinose [cytosol] + H+ [cytosol]. L-arabinose transport via proton symport, encoded by WP_004913888.1.
- Phosphoenolpyruvate [cytosol] + Arbutin [extracellular space] -> Arbutin 6-phosphate [cytosol] + Pyruvate [cytosol]. Arbutin transport via PEPPyr PTS, no gene assigned.
- ATP [cytosol] + Calcium [cytosol] + H2O [cytosol] -> ADP [cytosol] + H+ [cytosol] + Phosphate [cytosol] + Calcium [extracellular space]. Calcium efflux  via ABC system (EC 3.6.3, 3.6.3.8), encoded by WP_004915781.1.
- ATP [cytosol] + Cadmium [cytosol] + H2O [cytosol] -> ADP [cytosol] + H+ [cytosol] + Phosphate [cytosol] + Cadmium [extracellular space]. Cadmium transport out via ABC system (EC 3.6.3.46), encoded by WP_036068616.1.
- Phosphoenolpyruvate [periplasm] + Cellobiose [extracellular space] -> Pyruvate [periplasm] + 6pgg c [cytosol]. Cellobiose transport via PEP:Pyr PTS, encoded by WP_004915741.1.
- ATP [cytosol] + H2O [cytosol] + Choline [extracellular space] -> ADP [cytosol] + Choline [cytosol] + H+ [cytosol] + Phosphate [cytosol]. Choline transport via ABC system, encoded by WP_004914850.1 and WP_004915414.1.
- ATP [cytosol] + H2O [cytosol] + Co2+ [extracellular space] -> ADP [cytosol] + Co2+ [cytosol] + H+ [cytosol] + Phosphate [cytosol]. Cobalt transport via ABC system, encoded by (WP_004911147.1 and WP_036068401.1) or (WP_004912908.1 and WP_004912911.1 and WP_004912914.1).
- Coenzyme A [extracellular space] <-> Coenzyme A [cytosol]. COAt, no gene assigned.
- Cytosine [extracellular space] + H+ [extracellular space] -> Cytosine [cytosol] + H+ [cytosol]. Cytosine transport in via proton symport, encoded by WP_004910436.1.
- H+ [extracellular space] + Diacetyl [cytosol] -> H+ [cytosol] + Diacetyl [extracellular space]. Diacetyl transport out via proton antiport, no gene assigned.
- D-Alanine [extracellular space] + H+ [extracellular space] <-> D-Alanine [cytosol] + H+ [cytosol]. D-alanine transport via proton symport, encoded by WP_004915308.1 or WP_004915477.1.
- Dodecanoate (n-C12:0) [periplasm] + H+ [periplasm] -> Dodecanoate (n-C12:0) [cytosol] + H+ [cytosol]. Dodecanoate transport via proton symport, no gene assigned.
- H+ [extracellular space] + Dextrin [extracellular space] -> H+ [cytosol] + Dextrin [cytosol]. Dextrin transport in via proton symport, no gene assigned.
- Dihydroxyacetone [extracellular space] <-> Dihydroxyacetone [cytosol]. Dihydroxyacetone transport via facilitated diffusion, no gene assigned.
- ATP [cytosol] + H2O [cytosol] + Cys-Gly [extracellular space] -> ADP [cytosol] + Cys-Gly [cytosol] + H+ [cytosol] + Phosphate [cytosol]. Dipeptide transport via ABC system  cgly, encoded by WP_004911614.1 and WP_004914270.1 and WP_036068666.1 and WP_051586156.1.
- H+ [extracellular space] + D-Serine [extracellular space] <-> H+ [cytosol] + D-Serine [cytosol]. D-serine transport via proton symport, encoded by WP_004915308.1 or WP_004915477.1.
- ATP [cytosol] + H2O [cytosol] + Fe2+ [extracellular space] -> ADP [cytosol] + Fe2+ [cytosol] + H+ [cytosol] + Phosphate [cytosol]. Iron (II) transport via ABC system, encoded by WP_036068422.1.
- ATP [cytosol] + H2O [cytosol] + 2 Citrate [extracellular space] + Fe3+ [extracellular space] -> ADP [cytosol] + 2 Citrate [cytosol] + Fe3+ [cytosol] + H+ [cytosol] + Phosphate [cytosol]. Iron  III  dicitrate transport via ABC system, no gene assigned.
- H+ [extracellular space] + Folate [extracellular space] <-> H+ [cytosol] + Folate [cytosol]. Folate transport via proton simport, no gene assigned.
- Phosphoenolpyruvate [cytosol] + D-Glucosamine [extracellular space] -> D-Glucosamine 6-phosphate [cytosol] + Pyruvate [cytosol]. D-glucosamine transport via PEP:Pyr PTS, encoded by WP_004914565.1 and I6H60_RS01590 [WP_004914567_1] and WP_080519742.1.
- H+ [extracellular space] + D Gluconate [extracellular space] -> H+ [cytosol] + D Gluconate [cytosol]. D gluconate transport via proton symport, encoded by WP_036066408.1.
- D-Gluconate [extracellular space] + H+ [extracellular space] <-> D-Gluconate [cytosol] + H+ [cytosol]. D-gluconate transport via proton symport, reversible, encoded by WP_036066408.1.
- Phosphoenolpyruvate [cytosol] + D-Glucose [extracellular space] -> D-Glucose 6-phosphate [cytosol] + Pyruvate [cytosol]. D-glucose transport via PEP:Pyr PTS, encoded by WP_080519742.1 or (WP_004914565.1 and I6H60_RS01590 [WP_004914567_1] and WP_080519742.1).
- ATP [cytosol] + H2O [cytosol] + L-Glutamine [extracellular space] -> ADP [cytosol] + L-Glutamine [cytosol] + H+ [cytosol] + Phosphate [cytosol]. L-glutamine transport via ABC system (EC 3.6.3.21), encoded by (WP_004911593.1 and WP_004911596.1 and WP_004911599.1 and WP_004911601.1) or (WP_036068810.1 and WP_036068812.1 and WP_036068814.1 and WP_036068815.1).
- ATP [cytosol] + H2O [cytosol] + L-Glutamate [extracellular space] -> ADP [cytosol] + L-Glutamate [cytosol] + H+ [cytosol] + Phosphate [cytosol]. L-glutamate transport via ABC system (EC 3.6.3.21), encoded by WP_004913764.1 and WP_036067892.1.
- Glycerol 3-phosphate [extracellular space] + H+ [extracellular space] -> Glycerol 3-phosphate [cytosol] + H+ [cytosol]. Glycerol 3 phosphate transport in via proton symport, encoded by WP_004914581.1.
- ATP [cytosol] + H2O [cytosol] + Glycine betaine [extracellular space] -> ADP [cytosol] + Glycine betaine [cytosol] + H+ [cytosol] + Phosphate [cytosol]. Glycine betaine transport via ABC system, encoded by WP_004914850.1 and WP_004915414.1.
- Glycine betaine [extracellular space] + H+ [extracellular space] <-> Glycine betaine [cytosol] + H+ [cytosol]. Glycine betaine transport via proton symport, reversible, no gene assigned.
- Phosphate [cytosol] + Glycerol 3-phosphate [extracellular space] -> Glycerol 3-phosphate [cytosol] + Phosphate [extracellular space]. Glycerol-3-phosphate : phosphate antiporter, encoded by WP_036068641.1.
- Glycerol [extracellular space] -> Glycerol [cytosol]. Glycerol transport via uniport (facilitated diffusion), encoded by WP_004911774.1.
- H+ [periplasm] + Hexadecanoate (n-C16:0) [periplasm] -> H+ [cytosol] + Hexadecanoate (n-C16:0) [cytosol]. Hexadecanoate transport via proton symport, no gene assigned.
- H+ [extracellular space] + 4-Hydroxyphenylacetate [extracellular space] <-> H+ [cytosol] + 4-Hydroxyphenylacetate [cytosol]. Ydroxyphenylacetate transport in via proton symporter, no gene assigned.
- H+ [extracellular space] + Hydroquinone [extracellular space] <-> H+ [cytosol] + Hydroquinone [cytosol]. Hydroquinone transport inout via proton symport, no gene assigned.
- ATP [cytosol] + H2O [cytosol] + L-Isoleucine [extracellular space] -> ADP [cytosol] + H+ [cytosol] + L-Isoleucine [cytosol] + Phosphate [cytosol]. L-isoleucine transport via ABC system, encoded by WP_004914177.1 and WP_004914179.1 and WP_004914185.1 and WP_036068786.1 and WP_036068787.1.
- H+ [extracellular space] + L-Isoleucine [extracellular space] <-> H+ [cytosol] + L-Isoleucine [cytosol]. L isoleucine reversible transport via proton symport, encoded by WP_036068721.1.
- H+ [extracellular space] + Myo-Inositol [extracellular space] <-> H+ [cytosol] + Myo-Inositol [cytosol]. Inositol transport in via proton symport, encoded by WP_004913827.1.
- ATP [cytosol] + H2O [cytosol] + L-Leucine [extracellular space] -> ADP [cytosol] + H+ [cytosol] + L-Leucine [cytosol] + Phosphate [cytosol]. L-leucine transport via ABC system, encoded by WP_004914177.1 and WP_004914179.1 and WP_004914185.1 and WP_036068786.1 and WP_036068787.1.
- H+ [extracellular space] + L-Leucine [extracellular space] <-> H+ [cytosol] + L-Leucine [cytosol]. L leucine reversible transport via proton symport, encoded by WP_036068721.1.
- L-Malate [extracellular space] + Sodium [extracellular space] -> L-Malate [cytosol] + Sodium [cytosol]. Namalate symporter, encoded by WP_004915382.1.
- ATP [cytosol] + H2O [cytosol] + Maltose [extracellular space] -> ADP [cytosol] + H+ [cytosol] + Maltose [cytosol] + Phosphate [cytosol]. Maltose transport via ABC system (EC 3.6.3.19), encoded by WP_004909987.1 and WP_004909989.1 and WP_036067551.1.
- ATP [cytosol] + H2O [cytosol] + Maltoheptaose [extracellular space] -> ADP [cytosol] + H+ [cytosol] + Maltoheptaose [cytosol] + Phosphate [cytosol]. MALTHPabc, no gene assigned.
- ATP [cytosol] + H2O [cytosol] + L-Methionine [extracellular space] -> ADP [cytosol] + H+ [cytosol] + L-Methionine [cytosol] + Phosphate [cytosol]. L-methionine transport via ABC system, encoded by WP_004915769.1 and WP_004915773.1 and WP_004915778.1.
- ATP [cytosol] + H2O [cytosol] + Magnesium [extracellular space] -> ADP [cytosol] + H+ [cytosol] + Magnesium [cytosol] + Phosphate [cytosol]. Magnesium transport via ABC system (EC 3.6.3.2), encoded by WP_004915131.1.
- Magnesium [extracellular space] -> Magnesium [cytosol]. Magnesium transport in/out via permease (no H+), encoded by WP_004916063.1.
- H+ [extracellular space] + Mn2+ [extracellular space] -> H+ [cytosol] + Mn2+ [cytosol]. Manganese transport in via proton symport, encoded by WP_036067806.1.
- ATP [cytosol] + H2O [cytosol] + Nickel [extracellular space] -> ADP [cytosol] + H+ [cytosol] + Nickel [cytosol] + Phosphate [cytosol]. Nickel transport via ABC system (EC 3.6.3.24), encoded by WP_036067217.1 or (WP_004911716.1 and WP_036067217.1).
- H+ [periplasm] + Octadecanoate (n-C18:0) [periplasm] -> H+ [cytosol] + Octadecanoate (n-C18:0) [cytosol]. Octadecanoate transport via proton symport, no gene assigned.
- H+ [periplasm] + Octadecenoate (n-C18:1) [periplasm] -> H+ [cytosol] + Octadecenoate (n-C18:1) [cytosol]. Octadecenoate transport via proton symport, no gene assigned.
- Phthiocerol dimycocerosate A (Mtb) [cytosol] -> Phthiocerol dimycocerosate A (Mtb) [extracellular space]. Pdima translocase, no gene assigned.
- ATP [cytosol] + H2O [cytosol] + Phosphate [extracellular space] -> ADP [cytosol] + H+ [cytosol] + 2 Phosphate [cytosol]. Phosphate transport via ABC system (EC 3.6.3.27), encoded by WP_004913281.1 or (WP_004913273.1 and WP_004913276.1 and WP_004913281.1 and WP_004914351.1).
- ATP [cytosol] + H2O [cytosol] + L-Proline [extracellular space] -> ADP [cytosol] + H+ [cytosol] + Phosphate [cytosol] + L-Proline [cytosol]. L-proline transport via ABC system, encoded by WP_004914850.1 and WP_004915414.1.
- H+ [extracellular space] + Raffinose [extracellular space] -> H+ [cytosol] + Raffinose [cytosol]. Raffinose transport in via proton symport, no gene assigned.
- H+ [extracellular space] + Riboflavin [extracellular space] -> H+ [cytosol] + Riboflavin [cytosol]. Riboflavin transport in via proton symport, no gene assigned.
- H+ [extracellular space] + L-Serine [extracellular space] <-> H+ [cytosol] + L-Serine [cytosol]. L serine reversible transport via proton symport, encoded by WP_004915308.1 or WP_004915477.1.
- ATP [cytosol] + H2O [cytosol] + Spermidine [extracellular space] -> ADP [cytosol] + H+ [cytosol] + Phosphate [cytosol] + Spermidine [cytosol]. Spermidine transport via ABC system (EC 3.6.3.31), encoded by WP_004911291.1 and WP_004911295.1 and WP_036066502.1 and WP_036067783.1.
- H+ [extracellular space] + L-Tryptophan [extracellular space] <-> H+ [cytosol] + L-Tryptophan [cytosol]. L tryptophan reversible transport via proton symport, no gene assigned.
- H+ [periplasm] + Tetradecanoate (n-C14:0) [periplasm] -> H+ [cytosol] + Tetradecanoate (n-C14:0) [cytosol]. Tetradecanoate transport via proton symport, no gene assigned.
- H+ [extracellular space] + Uracil [extracellular space] -> H+ [cytosol] + Uracil [cytosol]. Uracil transport in via proton symport, encoded by I6H60_RS00890 [WP_004911737_1].
- H+ [extracellular space] + Urate [extracellular space] <-> H+ [cytosol] + Urate [cytosol]. Urate permease, encoded by WP_004915126.1.
- ATP [cytosol] + H2O [cytosol] + L-Valine [extracellular space] -> ADP [cytosol] + H+ [cytosol] + Phosphate [cytosol] + L-Valine [cytosol]. L-valine transport via ABC system, encoded by WP_004914177.1 and WP_004914179.1 and WP_004914185.1 and WP_036068786.1 and WP_036068787.1.
- H+ [extracellular space] + L-Valine [extracellular space] <-> H+ [cytosol] + L-Valine [cytosol]. L valine reversible transport via proton symport, encoded by WP_036068721.1.
- H+ [extracellular space] + Xanthine [extracellular space] -> H+ [cytosol] + Xanthine [cytosol]. Xanthine transport in via proton symport, encoded by WP_004915126.1.
- H+ [extracellular space] + D-Xylose [extracellular space] -> H+ [cytosol] + D-Xylose [cytosol]. D-xylose transport in via proton symport, encoded by WP_004915014.1.
- ATP [cytosol] + H2O [cytosol] + Zinc [extracellular space] -> ADP [cytosol] + H+ [cytosol] + Phosphate [cytosol] + Zinc [cytosol]. Zinc transport via ABC system (EC 3.6.3.5), encoded by WP_004911185.1 and WP_036068027.1 and WP_080519024.1.
- ATP [cytosol] + H2O [cytosol] + Cu2+ [extracellular space] -> ADP [cytosol] + Cu2+ [cytosol] + H+ [cytosol] + Phosphate [cytosol]. Copper transport via ABC system (EC 3.6.3.4), no gene assigned.
- ATP [cytosol] + Cu2+ [cytosol] + H2O [cytosol] -> ADP [cytosol] + H+ [cytosol] + Phosphate [cytosol] + Cu2+ [extracellular space]. Copper export via ATPase (EC 3.6.3.4), encoded by WP_004909683.1 or WP_036068616.1 or WP_036068679.1.